Fatty Acid Metabolism in an organism or community that the file does not name
Subsystem of ZS_bin_23_pep (JianfengLiu1/Biohydrogen_GEMs_iMeta), a genome-scale metabolic model of an organism or community that the file does not name. It holds 7 reactions.
The model file names no subsystems; reactions are grouped by the subsystem or pathway that their identifiers have in BiGG, VMH, KEGG or MetaCyc, so a group may be only a fragment of its pathway.

- H+ + Nicotinamide adenine dinucleotide phosphate - reduced + O2 + Stearoyl-CoA (n-C18:0CoA) => 2 H2O + Nicotinamide adenine dinucleotide phosphate + Octadecenoyl-CoA (n-C18:1CoA) in the cytosol. Stearoyl CoA desaturase  n C180CoA   n C181CoA (EC 1.14.19.1), no gene assigned.
- Coenzyme A + Flavin adenine dinucleotide oxidized + Nicotinamide adenine dinucleotide + Octanoyl-CoA (n-C8:0CoA) + 2 H+ => Acetyl-CoA + Flavin adenine dinucleotide reduced + Hexacosanoyl-CoA + Nicotinamide adenine dinucleotide - reduced in the cytosol. FAD_11, no gene assigned.
- Coenzyme A + Flavin adenine dinucleotide oxidized + Hexacosanoyl-CoA + Nicotinamide adenine dinucleotide => Acetyl-CoA + Butanoyl-CoA + Flavin adenine dinucleotide reduced + Nicotinamide adenine dinucleotide - reduced + 2 H+ in the cytosol. FAD_12, no gene assigned.
- Butanoyl-CoA + Coenzyme A + Flavin adenine dinucleotide oxidized + 3 H2O + Nicotinamide adenine dinucleotide => 2 Acetyl-CoA + Flavin adenine dinucleotide reduced + 3 H+ + Nicotinamide adenine dinucleotide - reduced in the cytosol. FAD_13, no gene assigned.
- ATP + 7 Coenzyme A + 6 Flavin adenine dinucleotide oxidized + 6 H2O + 6 Nicotinamide adenine dinucleotide + Tetradecanoate (n-C14:0) => 7 Acetyl-CoA + AMP + 6 Flavin adenine dinucleotide reduced + 6 H+ + 6 Nicotinamide adenine dinucleotide - reduced + Diphosphate in the cytosol. Fatty acid oxidation (tetradecanoate), no gene assigned.
- ATP + 9 Coenzyme A + 7 Flavin adenine dinucleotide oxidized + 8 H2O + 8 Nicotinamide adenine dinucleotide + Octadecenoate (n-C18:1) => 9 Acetyl-CoA + AMP + 7 Flavin adenine dinucleotide reduced + 8 H+ + 8 Nicotinamide adenine dinucleotide - reduced + Diphosphate in the cytosol. FAO10, no gene assigned.
- ATP + 8 Coenzyme A + 7 Flavin adenine dinucleotide oxidized + 7 H2O + Hexadecanoate (n-C16:0) + 7 Nicotinamide adenine dinucleotide => 8 Acetyl-CoA + AMP + 7 Flavin adenine dinucleotide reduced + 7 H+ + 7 Nicotinamide adenine dinucleotide - reduced + Diphosphate in the cytosol. Fatty acid oxidation (n-C16:0), no gene assigned.